Gut microbiome atlas model msp_0276: Fatty acid elongation
Organism: Flavonifractor sp. An10 (metagenomic species pangenome msp_0276)
6 reactions.
The model file names no subsystems; reactions are grouped by the subsystem or pathway that their identifiers have in BiGG, VMH, KEGG or MetaCyc, so a group may be only a fragment of its pathway.

1. Acetyl-CoA:acetyl-CoA C-acetyltransferase (rxn00874), EC 2.3.1.9, 2.3.1.16
   CoA + 3-Oxohexanoyl-CoA => Acetyl-CoA + Butyryl-CoA  (cytosol)

2. Octanoyl-CoA:acetyl-CoA C-acyltransferase (rxn02680), EC 2.3.1.16
   CoA + 3-Oxodecanoyl-CoA => Acetyl-CoA + Octanoyl-CoA  (cytosol)

3. myristoyl-CoA:acetylCoA C-myristoyltransferase (rxn02804), EC 2.3.1.16, 2.3.1.155
   CoA + 3-Oxopalmitoyl-CoA => Acetyl-CoA + Myristoyl-CoA  (cytosol)

4. Decanoyl-CoA:acetyl-CoA C-acyltransferase (rxn03243), EC 2.3.1.16
   CoA + 3-Oxododecanoyl-CoA => Acetyl-CoA + Decanoyl-CoA  (cytosol)

5. Hexanoyl-CoA:acetyl-CoA C-acyltransferase (rxn03248), EC 2.3.1.16
   CoA + 3-Oxooctanoyl-CoA => Acetyl-CoA + Hexanoyl-CoA  (cytosol)

6. Lauroyl-CoA:acetyl-CoA C-acyltransferase (rxn06510), EC 2.3.1.16
   CoA + 3-Oxotetradecanoyl-CoA => Acetyl-CoA + Lauroyl-CoA  (cytosol)